Pathway: Glycerophospholipid metabolism - Escherichia coli O111:H- 11128 (EHEC)
KEGG pathway eoi00564
Organism: Escherichia coli O111:H- 11128 (EHEC) (Prokaryotes > Bacteria > Enterobacteria > Escherichia)
The steps and any description are KEGG's general ones. This genome's genes are matched to them by orthology.
Class: Metabolism > Lipid metabolism

## Phosphatidylethanolamine (PE) biosynthesis, PA => PS => PE (module M00093, complete in this genome)
1. Phosphatidate => CDP-diacylglycerol. CTP + Phosphatidate <=> Diphosphate + CDP-diacylglycerol (R01799, EC 2.7.7.41). Catalysed by phosphatidate cytidylyltransferase: cdsA (ECO111_0176), ynbB (ECO111_1798).
2. CDP-diacylglycerol => Phosphatidylserine. CDP-diacylglycerol + L-Serine <=> CMP + Phosphatidylserine (R01800, EC 2.7.8.8). Catalysed by CDP-diacylglycerol---serine O-phosphatidyltransferase: pssA (ECO111_3311).
3. Phosphatidylserine => Phosphatidylethanolamine. Phosphatidylserine <=> Phosphatidylethanolamine + CO2 (R02055, EC 4.1.1.65). Catalysed by phosphatidylserine decarboxylase: psd (ECO111_5051).

## Further reactions
  Choline phosphate => CDP-choline. CTP + Choline phosphate <=> Diphosphate + CDP-choline (R01890, EC 2.7.7.15). Catalysed by choline-phosphate cytidylyltransferase: ECO111_0266.
  1,2-Diacyl-sn-glycerol => Phosphatidate. ATP + 1,2-Diacyl-sn-glycerol <=> ADP + Phosphatidate (R02240, EC 2.7.1.107). Catalysed by diacylglycerol kinase (ATP): ECO111_1222, dgkA (ECO111_4865).
  Phosphatidylcholine => 1-Acyl-sn-glycero-3-phosphocholine. Phosphatidylcholine + H2O <=> 1-Acyl-sn-glycero-3-phosphocholine + Fatty acid (R01315, EC 3.1.1.4). Catalysed by phospholipase A1/A2: pldA (ECO111_4649).
  Phosphatidylcholine => 2-Acyl-sn-glycero-3-phosphocholine. Phosphatidylcholine + H2O <=> 2-Acyl-sn-glycero-3-phosphocholine + Fatty acid (R01316, EC 3.1.1.32). Catalysed by phospholipase A1/A2: pldA.
  sn-Glycero-3-phosphocholine => sn-Glycerol 3-phosphate + Choline. sn-Glycero-3-phosphocholine + H2O <=> Choline + sn-Glycerol 3-phosphate (R01030, EC 3.1.4.46). Catalysed by glycerophosphoryl diester phosphodiesterase: glpQ (ECO111_2991), ugpQ (ECO111_4257).
  sn-Glycerol 3-phosphate <=> Glycerone phosphate. sn-Glycerol 3-phosphate + NAD+ <=> Glycerone phosphate + NADH + H+ (R00842, EC 1.1.1.94). Catalysed by glycerol-3-phosphate dehydrogenase (NAD(P)+): gpsA (ECO111_4433).
  1-Acyl-sn-glycerol 3-phosphate => Phosphatidate. Phosphatidate + CoA <=> 1-Acyl-sn-glycerol 3-phosphate + Acyl-CoA (R02241, EC 2.3.1.51). Catalysed by 1-acyl-sn-glycerol-3-phosphate acyltransferase: plsC (ECO111_3844).
  sn-Glycerol 3-phosphate <=> Glycerone phosphate. sn-Glycerol 3-phosphate + NADP+ <=> Glycerone phosphate + NADPH + H+ (R00844, EC 1.1.1.94). Catalysed by glycerol-3-phosphate dehydrogenase (NAD(P)+): gpsA.
  sn-Glycerol 3-phosphate <=> Glycerone phosphate. sn-Glycerol 3-phosphate + FAD <=> Glycerone phosphate + FADH2 (R00848, EC 1.1.5.3). Catalysed by glycerol-3-phosphate dehydrogenase: glpA (ECO111_2993), glpD (ECO111_4234); glycerol-3-phosphate dehydrogenase subunit B: glpB (ECO111_2994); glycerol-3-phosphate dehydrogenase subunit C: glpC (ECO111_2995).
  sn-Glycerol 3-phosphate => 1-Acyl-sn-glycerol 3-phosphate. sn-Glycerol 3-phosphate + Acyl-CoA <=> 1-Acyl-sn-glycerol 3-phosphate + CoA (R00851, EC 2.3.1.15). Catalysed by glycerol-3-phosphate O-acyltransferase: plsB (ECO111_4864).
  sn-Glycerol 3-phosphate => 1-Acyl-sn-glycerol 3-phosphate. Acyl phosphate + sn-Glycerol 3-phosphate <=> 1-Acyl-sn-glycerol 3-phosphate + Orthophosphate (R12241, EC 2.3.1.275). Catalysed by acyl phosphate:glycerol-3-phosphate acyltransferase: ygiH (ECO111_3882).
  Phosphatidylserine => 2-Acyl-sn-glycero-3-phosphoserine. Phosphatidylserine + H2O <=> 2-Acyl-sn-glycero-3-phosphoserine + Fatty acid (R04034, EC 3.1.1.32). Catalysed by phospholipase A1/A2: pldA.
  Ethanolamine <=> Acetaldehyde. Ethanolamine <=> Acetaldehyde + Ammonia (R00749, EC 4.3.1.7). Catalysed by ethanolamine ammonia-lyase large subunit: eutB (ECO111_3170); ethanolamine ammonia-lyase small subunit: eutC (ECO111_3169); ethanolamine utilization protein EutA: eutA (ECO111_3171).
  Phosphatidylethanolamine => 1-Acyl-sn-glycero-3-phosphoethanolamine. Phosphatidylethanolamine + H2O <=> 1-Acyl-sn-glycero-3-phosphoethanolamine + Fatty acid (R02053, EC 3.1.1.4). Catalysed by phospholipase A1/A2: pldA.
  sn-Glycero-3-phosphoethanolamine => Ethanolamine + sn-Glycerol 3-phosphate. sn-Glycero-3-phosphoethanolamine + H2O <=> Ethanolamine + sn-Glycerol 3-phosphate (R01470, EC 3.1.4.46). Catalysed by glycerophosphoryl diester phosphodiesterase: glpQ, ugpQ.
  Phosphatidylethanolamine => 2-Acyl-sn-glycero-3-phosphoethanolamine. Phosphatidylethanolamine + H2O <=> 2-Acyl-sn-glycero-3-phosphoethanolamine + Fatty acid (R02054, EC 3.1.1.32). Catalysed by phospholipase A1/A2: pldA.
  2-Acyl-sn-glycero-3-phosphoethanolamine => Phosphatidylethanolamine. Acyl-[acyl-carrier protein] + 2-Acyl-sn-glycero-3-phosphoethanolamine <=> Acyl-carrier protein + Phosphatidylethanolamine (R04864, EC 2.3.1.40). Catalysed by acyl-[acyl-carrier-protein]-phospholipid O-acyltransferase / long-chain-fatty-acid--[acyl-carrier-protein] ligase: aas (ECO111_3565).
  CDP-diacylglycerol => Phosphatidate. CDP-diacylglycerol + H2O <=> CMP + Phosphatidate (R01797, EC 3.6.1.26). Catalysed by CDP-diacylglycerol pyrophosphatase: cdh (ECO111_4741).
  CDP-diacylglycerol => Phosphatidylglycerophosphate. CDP-diacylglycerol + sn-Glycerol 3-phosphate <=> CMP + Phosphatidylglycerophosphate (R01801, EC 2.7.8.5). Catalysed by CDP-diacylglycerol---glycerol-3-phosphate 3-phosphatidyltransferase: pgsA (ECO111_2492).
  Phosphatidylglycerophosphate => Phosphatidylglycerol. Phosphatidylglycerophosphate + H2O <=> Phosphatidylglycerol + Orthophosphate (R02029, EC 3.1.3.27). Catalysed by phosphatidylglycerophosphatase A: pgpA (ECO111_0448); phosphatidylglycerophosphatase B: pgpB (ECO111_1659); phosphatidylglycerophosphatase C: yfhB (ECO111_3286).
  Phosphatidylglycerol => Cardiolipin. 2 Phosphatidylglycerol <=> Cardiolipin + Glycerol (R07390, EC 2.7.8.-). Catalysed by cardiolipin synthase A/B: cls (ECO111_1576), ybhO (ECO111_0850).
  Phosphatidylglycerol => Cardiolipin. Phosphatidylglycerol + Phosphatidylethanolamine <=> Cardiolipin + Ethanolamine (R11062, EC 2.7.8.-). Catalysed by cardiolipin synthase C: ymdC (ECO111_1324).

## Other genes on the map
  pldB (ECO111_4653): lysophospholipase L PldB [K01048; EC 3.1.1.5]

## Modules complete in this genome
  Phosphatidylethanolamine (PE) biosynthesis, PA => PS => PE (M00093)
